One subsystem of AGORA2 Escherichia coli 95 0183, a genome-scale metabolic model of Escherichia coli 95 0183, version 2.01: 3 reactions and 4 genes.

1. Octopamine hydro-lyase (deaminating)
   p-Hydroxyphenylethanolamine <=> (4-hydroxyphenyl)acetaldehyde + Ammonium  (cytosol)
   Genes: WP_000174589.1 or EC950183_RS11085

2. NADH:trimethylamine-N-oxide oxidoreductase, irreversible
   Flavin adenine dinucleotide oxidized + Water + trimethylamine => Flavin adenine dinucleotide reduced + proton + Trimethylamine N-oxide  (cytosol)
   Genes: EC950183_RS18790 or EC950183_RS13610

3. NADH:trimethylamine-N-oxide oxidorductase, irreversible
   2 proton + Nicotinamide adenine dinucleotide - reduced + Trimethylamine N-oxide => Water + Nicotinamide adenine dinucleotide + trimethylamine  (cytosol)
   Genes: EC950183_RS18790 or EC950183_RS13610

Genes: EC950183_RS18790, EC950183_RS13610, WP_000174589.1, EC950183_RS11085

Subsystem: Primary amine metabolism